tRNA Charging (SMP0390055)

Organism: Serratia liquefaciens ATCC 27592
Category: Metabolite Pathway / Metabolic
Propagated by homology from SMP0000820

Summary
This pathway is a compilation of Escherichia coli tRNA charging reactions involving amino acids transported into the cell. The aminoacyl-tRNA synthetase is an enzyme that attaches the appropriate amino acid onto its tRNA by catalyzing the esterification of a specific cognate amino acid or its precursor to one of all its compatible cognate tRNAs to form an aminoacyl-tRNA, which plays an important role in RNA translation. 20 different Aminoacyl-tRNA synthetases can make 20 different types of aa-tRNA for each amino acid according to the genetic code. This process is called "charging" or "loading" the tRNA with amino acid. Ribosome can transfer the amino acid from tRNA to a growing peptide after the tRNA is charged.